One subsystem of AGORA2 Bifidobacterium bifidum BGN4, a genome-scale metabolic model of Bifidobacterium bifidum BGN4, version 2.01: 180 reactions and 109 genes.

- ATP + H2O -> ADP + H+ + phosphate in the cytosol. Demand for ATP, Cytosolic, no gene assigned. MetaNetX MNXR892.
- -> DNA replication in the cytosol. DNA replication, encoded by 484020.6.peg.8 and 484020.6.peg.6 and 484020.6.peg.1337 and 484020.6.peg.1026 and (484020.6.peg.1377 or 484020.6.peg.499) and 484020.6.peg.567 and (484020.6.peg.262 or 484020.6.peg.1382) and 484020.6.peg.592 and 484020.6.peg.1759 and 484020.6.peg.591 and 484020.6.peg.1258 and 484020.6.peg.1761 and 484020.6.peg.1 and 484020.6.peg.1778 and 484020.6.peg.808 and 484020.6.peg.2 and 484020.6.peg.621 and 484020.6.peg.681 and 484020.6.peg.1252.
- -> Protein biosynthesis in the cytosol. Protein biosynthesis, encoded by 484020.6.peg.1491 and 484020.6.peg.1543 and 484020.6.peg.1542 and 484020.6.peg.1547 and 484020.6.peg.1557 and 484020.6.peg.263 and 484020.6.peg.325 and 484020.6.peg.1545 and 484020.6.peg.1555 and 484020.6.peg.1556 and (484020.6.peg.1398 or 484020.6.peg.1323) and 484020.6.peg.957 and 484020.6.peg.43 and 484020.6.peg.1110 and 484020.6.peg.242 and 484020.6.peg.1297 and 484020.6.peg.1551 and 484020.6.peg.1029 and 484020.6.peg.1013 and 484020.6.peg.1534 and 484020.6.peg.1111 and 484020.6.peg.1700 and 484020.6.peg.1090 and 484020.6.peg.1443 and 484020.6.peg.1540 and 484020.6.peg.623 and 484020.6.peg.660 and 484020.6.peg.1568 and 484020.6.peg.1554 and 484020.6.peg.1873 and 484020.6.peg.1567 and 484020.6.peg.1594 and (484020.6.peg.305 or 484020.6.peg.1321) and 484020.6.peg.587 and 484020.6.peg.588 and (484020.6.peg.332 or 484020.6.peg.1325) and 484020.6.peg.1506 and 484020.6.peg.1535 and 484020.6.peg.1558 and 484020.6.peg.1384 and 484020.6.peg.261 and 484020.6.peg.1550 and 484020.6.peg.1549 and 484020.6.peg.1363 and 484020.6.peg.1298 and 484020.6.peg.1813 and 484020.6.peg.1553 and 484020.6.peg.1548 and 484020.6.peg.1544 and 484020.6.peg.1699 and 484020.6.peg.1541 and 484020.6.peg.659 and 484020.6.peg.817 and 484020.6.peg.194 and 484020.6.peg.1690 and 484020.6.peg.1701 and 484020.6.peg.211 and (484020.6.peg.1546 or 484020.6.peg.1322) and 484020.6.peg.1635 and 484020.6.peg.1559 and 484020.6.peg.1552 and 484020.6.peg.852 and 484020.6.peg.812 and 484020.6.peg.264 and 484020.6.peg.1593 and 484020.6.peg.226 and 484020.6.peg.1560 and 484020.6.peg.355 and (484020.6.peg.1536 or 484020.6.peg.1324) and 484020.6.peg.1578 and 484020.6.peg.318 and 484020.6.peg.1532 and 484020.6.peg.243.
- -> RNA transcription in the cytosol. RNA transcription, encoded by 484020.6.peg.1862 and 484020.6.peg.1259 and 484020.6.peg.1872 and 484020.6.peg.1533 and 484020.6.peg.315 and 484020.6.peg.404 and 484020.6.peg.333 and 484020.6.peg.403 and 484020.6.peg.398 and 484020.6.peg.1525.
Boundary reactions, cytosol, leaves the system: 4-Hydroxy-benzyl alcohol; glycolaldehyde; Hydroquinone; Sodium; cardiolipin (tetraoctadecanoyl, n-C18:0); cardiolipin (14-methyl-hexadecanoyl, anteiso-C17); cardiolipin (15-methyl-hexadecanoyl, iso-C17); KDO(2)-lipid IV(A) with laurate; teichuronic acid (GlcA + GalNac, 45 repeating unit); [ThiS protein].
Boundary reactions, cytosol, both ways: 4,5-dihydroxy-2,3-pentanedione; Produced biomass; Peptidoglycan polymer (n-1 subunits); Thiocarboxy-[ThiS protein].
Boundary reactions, extracellular space, both ways: (S)-propane-1,2-diol; 4-Aminobenzoate; 5-Aminosalicylic Acid (Mesalamine); 5-Methyltetrahydrofolate; 7-Aminoclonazepam; chenodeoxycholate; protein-linked serine or threonine residue (O-glycosylation site); T antigen (core 1); Tn antigen; 4-Aminobenzoyl-Beta-Alanine; Acetate; Acetaldehyde; N-acetyl-D-galactosamine; N-acetyl-D-glucosamine; N-acetylneuraminate; L-alanyl-L-aspartate; L-alanyl-L-glutamine; L-alanyl-L-glutamate; L-alanylglycine; L-alanyl-L-histidine; L-alanyl-L-leucine; L-alanyl-L-threonine; 7-Amino Nitrozepam; L-arabinose; Larch arabinogalactan; Arbutin; L-asparagine; Biotin; Balsalazide; calcium(2+); Cadmium; cellobiose; L-cysteinylglycine; Chloramphenicol; Cholate; Chloride; Carbon dioxide; Co2+; Core 2; Core 3; Core 4; Core 5; Core 6; Core 7; Core 8; Cu2+; Cytidine; Clonazepam; glycochenodeoxycholate; 1,4-Dihydroxy-2-naphthoate; Dimethylamine; disialyl-T antigen; Ethanol; F1alpha; Fe2+; Fe3+; Folate; Formate; D-Fructose; L-fucose; Fumarate; D-Galactose; galactitol; D-Glucosamine; glycocholate; D-glucose; D-glucuronate; L-glutamate; Glycine; Glycyl-L-asparagine; Glycyl-L-aspartate; Glycerol; Gly-Cys; Glycyl-L-glutamine; Glycyl-L-glutamate; Glycylleucine; Glycyl-L-methionine; Glycylphenylalanine; Glycylproline; Glycyl-L-tyrosine; GlcNAc-alpha-1,4-Core 1; GlcNAc-alpha-1,4-Core 2; proton; Water; Hydrogen sulfide; Hg2+; L-histidine; Hypoxanthine; L-isoleucine; Chicory inulin; potassium; Kestose (2 fru, 1 glc inulin-type fructo-oligosaccharide); Kestopentaose (4 fru, 1 glc inulin-type fructo-oligosaccharide); Kestotetraose (3 fru, 1 glc inulin-type fructo-oligosaccharide); L-lactate; Lactulose; Lactose; L-leucine; Maltose; Maltohexaose; maltotriose; D-Mannose; mannotriose (beta-1,4); Melibiose; D-Methionine; L-methionine; L-methionyl-L-alanine; L-Methionine Sulfoxide; magnesium; Mn2+; D-Mannitol; Menaquinone 7; Sodium; Nicotinate; Nitrosochloramphenicol; Neoprontosil; Ammonium; Nitrazepam, Benzalin, Neozepam; O2; octadecanoate (n-C18:0); Olsalazine; oxalate(2-); Lead; L-phenylalanine; Protoheme; hydrogenphosphate; (R)-Pantothenate; Diphosphate; Prontosil; Pyridoxamine; Pyridoxal; Pyridoxine; R406; R788 (Fostamatinib); D-ribose; Riboflavin; L-Rhamnose; sialyl-T antigen; sialyl-Tn antigen; Salicin; Sulfanilamide; D-glucitol; Siroheme; sulfate; Spermidine; Sulfasalazine; Stachyose; Succinate; Sucrose; Sulfapyridine.
Boundary reactions, extracellular space, both ways: 1,2,4-Triaminobenzene; Taurine; taurocholate; taurochenodeoxycholate; Thiamin; Trehalose; L-tryptophan; L-tyrosine; L-valine; Xanthine; aldehydo-D-xylose; Zinc.

Subsystem: Exchange/demand reaction